Cardiolipin Biosynthesis CL(a-13:0/i-20:0/i-17:0/a-15:0)[rac] (PW555174)

Organism: Mus musculus
Category: Metabolic
Propagated by homology from PW498691

Description:
Cardiolipin (CL) is an important component of the inner mitochondrial membrane where it constitutes about 20% of the total lipid composition. It is essential for the optimal function of numerous enzymes that are involved in mitochondrial energy metabolism (Wikipedia). Cardiolipin biosynthesis occurs mainly in the mitochondria, but there also exists an alternative synthesis route for CDP-diacylglycerol that takes place in the endoplasmic reticulum. This second route may supplement this pathway. All membrane-localized enzymes are coloured dark green in the image. First, dihydroxyacetone phosphate (or glycerone phosphate) from glycolysis is used by the cytosolic enzyme glycerol-3-phosphate dehydrogenase [NAD(+)] to synthesize sn-glycerol 3-phosphate. Second, the mitochondrial outer membrane enzyme glycerol-3-phosphate acyltransferase esterifies an acyl-group to the sn-1 position of sn-glycerol 3-phosphate to form 1-acyl-sn-glycerol 3-phosphate (lysophosphatidic acid or LPA). Third, the enzyme 1-acyl-sn-glycerol-3-phosphate acyltransferase converts LPA into phosphatidic acid (PA or 1,2-diacyl-sn-glycerol 3-phosphate) by esterifying an acyl-group to the sn-2 position of the glycerol backbone. PA is then transferred to the inner mitochondrial membrane to continue cardiolipin synthesis. Fourth, magnesium-dependent phosphatidate cytidylyltransferase catalyzes the conversion of PA into CDP-diacylglycerol. Fifth, CDP-diacylglycerol--glycerol-3-phosphate 3-phosphatidyltransferase synthesizes phosphatidylglycerophosphate (PGP). Sixth, phosphatidylglycerophosphatase and protein-tyrosine phosphatase dephosphorylates PGP to form phosphatidylglycerol (PG). Last, cardiolipin synthase catalyzes the synthesis of cardiolipin by transferring a phosphatidyl group from a second CDP-diacylglycerol to PG. It requires a divalent metal cation cofactor.

Proteins:
Glycerol-3-phosphate dehydrogenase [NAD(+)], cytoplasmic (Gpd1, P13707); Glycerol-3-phosphate dehydrogenase [NAD(+)], cytoplasmic (Gpd1, Q5DTS5); 1-Acyl-sn-glycerol-3-phosphate acyltransferase epsilon (Agpat5, Q9D1E8); 1-acyl-sn-glycerol-3-phosphate acyltransferase epsilon (Agpat5, Q8CGN6); Phosphatidate cytidylyltransferase 2 (Cds2, Q99L43); Phosphatidate cytidylyltransferase 2 (Cds2, Q6NSU1); CDP-diacylglycerol--glycerol-3-phosphate 3-phosphatidyltransferase, mitochondrial (Pgs1, Q8BHF7); CDP-diacylglycerol--glycerol-3-phosphate 3-phosphatidyltransferase, mitochondrial (Pgs1, Q8R4R7); Phosphatidylglycerophosphatase and protein-tyrosine phosphatase 1 (Ptpmt1, Q66GT5); Phosphatidylglycerophosphatase and protein-tyrosine phosphatase 1 (Ptpmt1, Q9D622); Glycerol-3-phosphate acyltransferase; Cardiolipin synthase

Genes in the diagram:
Gpam, Crls1

Metabolites:
Anteisotridecanoyl-CoA; CDP-DG(a-13:0/i-20:0); CDP-DG(i-17:0/a-15:0); Coenzyme A; Cytidine monophosphate; Cytidine triphosphate; Dihydroxyacetone phosphate; Glycerol 3-phosphate; Hydrogen Ion; Isoeicosanoyl-CoA; LysoPA(a-13:0/0:0); NAD; NADH; PA(a-13:0/i-20:0); PG(16:0/16:0); PGP(a-13:0/i-20:0); Phosphate; Pyrophosphate; Water

Reactions among these elements:
1. Dihydroxyacetone phosphate + NADH => Glycerol 3-phosphate + NAD; enzyme: Glycerol-3-phosphate dehydrogenase [NAD(+)], cytoplasmic (Gpd1)
2. Anteisotridecanoyl-CoA + Glycerol 3-phosphate => Coenzyme A + LysoPA(a-13:0/0:0); enzyme: Glycerol-3-phosphate acyltransferase
3. LysoPA(a-13:0/0:0) + Isoeicosanoyl-CoA => PA(a-13:0/i-20:0) + Coenzyme A; enzyme: 1-Acyl-sn-glycerol-3-phosphate acyltransferase epsilon
4. Cytidine triphosphate + PA(a-13:0/i-20:0) => Pyrophosphate + CDP-DG(a-13:0/i-20:0); enzyme: Phosphatidate cytidylyltransferase 2
5. CDP-DG(a-13:0/i-20:0) + Glycerol 3-phosphate => PGP(a-13:0/i-20:0) + Cytidine monophosphate; enzyme: CDP-diacylglycerol--glycerol-3-phosphate 3-phosphatidyltransferase, mitochondrial